A KEGG organism pathway
Organism: Blattabacterium sp. (Blaberus giganteus) (Prokaryotes > Bacteria > Bacteroidota > Blattabacterium)
Projected from a reference pathway through KEGG orthologs, so not all of it need apply to this organism.

Reaction sequence 1 (genes listed for only part of it)
(1) Pantothenate => D-4'-Phosphopantothenate. ATP + Pantothenate <=> ADP + D-4'-Phosphopantothenate (R03018, EC 2.7.1.33). Catalysed by type III pantothenate kinase: yigI (BGIGA_494).
(2) D-4'-Phosphopantothenate => (R)-4'-Phosphopantothenoyl-L-cysteine. Reaction R04230 or R04231. No gene is listed for this step.
(3) (R)-4'-Phosphopantothenoyl-L-cysteine => Pantetheine 4'-phosphate. Reaction R03269. No gene is listed for this step.
(4) Pantetheine 4'-phosphate <=> Dephospho-CoA. ATP + Pantetheine 4'-phosphate <=> Diphosphate + Dephospho-CoA (R03035, EC 2.7.7.3). Catalysed by pantetheine-phosphate adenylyltransferase: coaD (BGIGA_348).
(5) Dephospho-CoA => CoA. ATP + Dephospho-CoA <=> ADP + CoA (R00130, EC 2.7.1.24). Catalysed by dephospho-CoA kinase: coaE (BGIGA_430).

Further reactions
* L-Valine <=> 3-Methyl-2-oxobutanoic acid. L-Valine + 2-Oxoglutarate <=> 3-Methyl-2-oxobutanoic acid + L-Glutamate (R01214, EC 2.6.1.42). Catalysed by branched-chain amino acid aminotransferase: ilvE (BGIGA_181).
* Pyruvate => (S)-2-Acetolactate. (S)-2-Acetolactate + CO2 <=> 2 Pyruvate (R00226, EC 2.2.1.6). Catalysed by acetolactate synthase I/II/III large subunit: ilvB (BGIGA_083).
* (S)-2-Acetolactate => (R)-2,3-Dihydroxy-3-methylbutanoate. (R)-2,3-Dihydroxy-3-methylbutanoate + NADP+ <=> (S)-2-Acetolactate + NADPH + H+ (R04439, EC 1.1.1.86). Catalysed by ketol-acid reductoisomerase: ilvC (BGIGA_085).
* (R)-2,3-Dihydroxy-3-methylbutanoate => 3-Methyl-2-oxobutanoic acid. (R)-2,3-Dihydroxy-3-methylbutanoate <=> 3-Methyl-2-oxobutanoic acid + H2O (R04441, EC 4.2.1.9). Catalysed by dihydroxy-acid dehydratase: ilvD (BGIGA_082).
* Pantetheine => Pantetheine 4'-phosphate. ATP + Pantetheine <=> ADP + Pantetheine 4'-phosphate (R02971, EC 2.7.1.33). Catalysed by type III pantothenate kinase: yigI.
* N-((R)-Pantothenoyl)-L-cysteine => (R)-4'-Phosphopantothenoyl-L-cysteine. ATP + N-((R)-Pantothenoyl)-L-cysteine <=> ADP + (R)-4'-Phosphopantothenoyl-L-cysteine (R04391, EC 2.7.1.33). Catalysed by type III pantothenate kinase: yigI.

Name of this pathway: Pantothenate and CoA biosynthesis - Blattabacterium sp. (Blaberus giganteus)
KEGG pathway bbg00770
Class: Metabolism > Metabolism of cofactors and vitamins
